One subsystem of GCA_010120595.1 (dienerlab/2026_strain_course), a genome-scale metabolic model of an organism or community that the file does not name: 3 reactions and 1 gene.

- 2-Oxoglutarate + L-Leucine ⇌ L-Glutamate + 4MOP in the cytosol. L-Leucine:2-oxoglutarate aminotransferase (EC 2.6.1.42), encoded by CP038020_1_1113.
- 2-Oxoglutarate + L-Valine ⇌ L-Glutamate + 3-Methyl-2-oxobutanoate in the cytosol. L-Valine:2-oxoglutarate aminotransferase (EC 2.6.1.42), encoded by CP038020_1_1113.
- 2-Oxoglutarate + L-Isoleucine ⇌ L-Glutamate + 3MOP in the cytosol. L-Isoleucine:2-oxoglutarate aminotransferase (EC 2.6.1.42), encoded by CP038020_1_1113.

Subsystem: L-leucine degradation V (oxidative Stickland reaction)